Pentose and glucuronate interconversions in an organism or community that the file does not name
Subsystem of 1496.5622.PATRIC.KEGGprot.bhi (csbl/cdifficile_diet_interactions), a genome-scale metabolic model of an organism or community that the file does not name. It holds 8 reactions and 16 genes.
The model file names no subsystems; reactions are grouped by the subsystem or pathway that their identifiers have in BiGG, VMH, KEGG or MetaCyc, so a group may be only a fragment of its pathway.
The model names genes by KEGG entries, such as cdf:CD630_30640. These are probably homologs, not this organism's own genes.

- alpha-D-Xylose <-> D-Lyxulose in the cytosol. D-xylose aldose-ketose-isomerase (EC 5.3.1.5), encoded by cdf:CD630_30640.
- Xylitol + NAD <-> NADH + H+ + D-Lyxulose in the cytosol. 2,3-cis-polyol(DPN) dehydrogenase (C3-5) (EC 1.1.1.9), encoded by cdf:CD630_23230 or cdf:CD630_23240 or cdf:CD630_04900 or cdc:CD196_2134.
- ATP + D-Lyxulose <-> ADP + H+ + D-Xylulose5-phosphate in the cytosol. Xylulokinase (EC 2.7.1.17), encoded by cdf:CD630_30650.
- L-ribulose-5-phosphate <-> D-Xylulose5-phosphate in the cytosol. L-ribulose-5-phosphate 4-epimerase (EC 5.1.3.4), encoded by cdf:CD630_22780.
- 2-Dehydro-3-deoxy-D-xylonate <-> Pyruvate + Glycolaldehyde in the cytosol. 2-Dehydro-3-Deoxy-D-Pentonate Glycolaldehyde-Lyase (Pyruvate-Forming) (EC 4.1.2.28), encoded by cdf:CD630_30000 or lrs:PX52LOC_00995.
- D-Altronate -> 2-keto-3-deoxygluconate + H2O in the cytosol. D-Altronate Hydro-Lyase (2-Dehydro-3-Deoxy-D-Gluconate-Forming) (EC 4.2.1.7), encoded by cdf:CD630_28710 or cdf:CD630_30030 or cdf:CD630_28720 or cdf:CD630_30020.
- UTP + Glucose-1-phosphate <-> PPi + UDP-glucose in the cytosol. GALU (EC 2.7.7.9), encoded by cdf:CD630_27150 or cdf:CD630_34880.
- 2,5-Dioxopentanoate + H2O + NADP <-> NADPH + 2-Oxoglutarate + 2 H+ in the cytosol. 2,5-dioxopentanoate:NADP+ 5-oxidoreductase (EC 1.2.1.26, 1.2.1.3), encoded by cdc:CD196_2070.